Fatty acid metabolism - Helicobacter pylori oki112
KEGG pathway hpyc01212
Organism: Helicobacter pylori oki112 (Prokaryotes > Bacteria > Campylobacterota > Helicobacter)
Projected from a reference pathway through KEGG orthologs, so not all of it need apply to this organism.
Class: Pathway map

Fatty acid biosynthesis, elongation (module M00083, complete in this genome)
Step 1: Acetyl-[acyl-carrier protein] + Malonyl-[acyl-carrier protein] => Acetoacetyl-[acp]. Acetyl-[acyl-carrier protein] + Malonyl-[acyl-carrier protein] <=> Acetoacetyl-[acp] + CO2 + Acyl-carrier protein (R04355, EC 2.3.1.179). Catalysed by 3-oxoacyl-[acyl-carrier-protein] synthase II: HPOKI112_04255.
Step 2: Acetoacetyl-[acp] => (3R)-3-Hydroxybutanoyl-[acyl-carrier protein]. (3R)-3-Hydroxybutanoyl-[acyl-carrier protein] + NADP+ <=> Acetoacetyl-[acp] + NADPH + H+ (R04533, EC 1.1.1.100). Catalysed by 3-oxoacyl-[acyl-carrier protein] reductase: HPOKI112_04240.
Step 3: (3R)-3-Hydroxybutanoyl-[acyl-carrier protein] => But-2-enoyl-[acyl-carrier protein]. (3R)-3-Hydroxybutanoyl-[acyl-carrier protein] <=> But-2-enoyl-[acyl-carrier protein] + H2O (R04428, EC 4.2.1.59). Catalysed by 3-hydroxyacyl-[acyl-carrier-protein] dehydratase: HPOKI112_00395.
Step 4: But-2-enoyl-[acyl-carrier protein] => Butyryl-[acp]. Butyryl-[acp] + NAD+ <=> But-2-enoyl-[acyl-carrier protein] + NADH + H+ (R04429, EC 1.3.1.9). Catalysed by enoyl-[acyl-carrier protein] reductase I: HPOKI112_01265. Alternatively: Butyryl-[acp] + NADP+ <=> But-2-enoyl-[acyl-carrier protein] + NADPH + H+ (R04430, EC 1.3.1.10). Catalysed by enoyl-[acyl-carrier protein] reductase I: HPOKI112_01265.
Step 5: Butyryl-[acp] + Malonyl-[acyl-carrier protein] => 3-Oxohexanoyl-[acp]. Butyryl-[acp] + Malonyl-[acyl-carrier protein] <=> 3-Oxohexanoyl-[acp] + CO2 + Acyl-carrier protein (R04952, EC 2.3.1.179). Catalysed by 3-oxoacyl-[acyl-carrier-protein] synthase II: HPOKI112_04255.
Step 6: 3-Oxohexanoyl-[acp] => (3R)-3-Hydroxyhexanoyl-[acyl-carrier protein]. (3R)-3-Hydroxyhexanoyl-[acyl-carrier protein] + NADP+ <=> 3-Oxohexanoyl-[acp] + NADPH + H+ (R04953, EC 1.1.1.100). Catalysed by 3-oxoacyl-[acyl-carrier protein] reductase: HPOKI112_04240.
Step 7: (3R)-3-Hydroxyhexanoyl-[acyl-carrier protein] => trans-Hex-2-enoyl-[acp]. (3R)-3-Hydroxyhexanoyl-[acyl-carrier protein] <=> trans-Hex-2-enoyl-[acp] + H2O (R04954, EC 4.2.1.59). Catalysed by 3-hydroxyacyl-[acyl-carrier-protein] dehydratase: HPOKI112_00395.
Step 8: trans-Hex-2-enoyl-[acp] => Hexanoyl-[acp]. Hexanoyl-[acp] + NAD+ <=> trans-Hex-2-enoyl-[acp] + NADH + H+ (R04955, EC 1.3.1.9). Catalysed by enoyl-[acyl-carrier protein] reductase I: HPOKI112_01265. Alternatively: Hexanoyl-[acp] + NADP+ <=> trans-Hex-2-enoyl-[acp] + NADPH + H+ (R04956, EC 1.3.1.10). Catalysed by enoyl-[acyl-carrier protein] reductase I: HPOKI112_01265.
Step 9: Hexanoyl-[acp] + Malonyl-[acyl-carrier protein] => 3-Oxooctanoyl-[acp]. Hexanoyl-[acp] + Malonyl-[acyl-carrier protein] <=> 3-Oxooctanoyl-[acp] + CO2 + Acyl-carrier protein (R04957, EC 2.3.1.179). Catalysed by 3-oxoacyl-[acyl-carrier-protein] synthase II: HPOKI112_04255.
Step 10: 3-Oxooctanoyl-[acp] => (3R)-3-Hydroxyoctanoyl-[acyl-carrier protein]. (3R)-3-Hydroxyoctanoyl-[acyl-carrier protein] + NADP+ <=> 3-Oxooctanoyl-[acp] + NADPH + H+ (R04536, EC 1.1.1.100). Catalysed by 3-oxoacyl-[acyl-carrier protein] reductase: HPOKI112_04240.
Step 11: (3R)-3-Hydroxyoctanoyl-[acyl-carrier protein] => trans-Oct-2-enoyl-[acp]. (3R)-3-Hydroxyoctanoyl-[acyl-carrier protein] <=> trans-Oct-2-enoyl-[acp] + H2O (R04537, EC 4.2.1.59). Catalysed by 3-hydroxyacyl-[acyl-carrier-protein] dehydratase: HPOKI112_00395.
Step 12: trans-Oct-2-enoyl-[acp] => Octanoyl-[acp]. Octanoyl-[acp] + NAD+ <=> trans-Oct-2-enoyl-[acp] + NADH + H+ (R04958, EC 1.3.1.9). Catalysed by enoyl-[acyl-carrier protein] reductase I: HPOKI112_01265. Alternatively: Octanoyl-[acp] + NADP+ <=> trans-Oct-2-enoyl-[acp] + NADPH + H+ (R04959, EC 1.3.1.10). Catalysed by enoyl-[acyl-carrier protein] reductase I: HPOKI112_01265.
Step 13: Octanoyl-[acp] + Malonyl-[acyl-carrier protein] => 3-Oxodecanoyl-[acp]. Octanoyl-[acp] + Malonyl-[acyl-carrier protein] <=> 3-Oxodecanoyl-[acp] + CO2 + Acyl-carrier protein (R04960, EC 2.3.1.179). Catalysed by 3-oxoacyl-[acyl-carrier-protein] synthase II: HPOKI112_04255.
Step 14: 3-Oxodecanoyl-[acp] => (3R)-3-Hydroxydecanoyl-[acyl-carrier protein]. (3R)-3-Hydroxydecanoyl-[acyl-carrier protein] + NADP+ <=> 3-Oxodecanoyl-[acp] + NADPH (R04534, EC 1.1.1.100). Catalysed by 3-oxoacyl-[acyl-carrier protein] reductase: HPOKI112_04240.
Step 15: (3R)-3-Hydroxydecanoyl-[acyl-carrier protein] => trans-Dec-2-enoyl-[acp]. (3R)-3-Hydroxydecanoyl-[acyl-carrier protein] <=> trans-Dec-2-enoyl-[acp] + H2O (R04535, EC 4.2.1.59). Catalysed by 3-hydroxyacyl-[acyl-carrier-protein] dehydratase: HPOKI112_00395.
Step 16: trans-Dec-2-enoyl-[acp] => Decanoyl-[acp]. Decanoyl-[acp] + NAD+ <=> trans-Dec-2-enoyl-[acp] + NADH + H+ (R04961, EC 1.3.1.9). Catalysed by enoyl-[acyl-carrier protein] reductase I: HPOKI112_01265. Alternatively: Decanoyl-[acp] + NADP+ <=> trans-Dec-2-enoyl-[acp] + NADPH + H+ (R04962, EC 1.3.1.10). Catalysed by enoyl-[acyl-carrier protein] reductase I: HPOKI112_01265.
Step 17: Decanoyl-[acp] + Malonyl-[acyl-carrier protein] => 3-Oxododecanoyl-[acp]. Decanoyl-[acp] + Malonyl-[acyl-carrier protein] <=> 3-Oxododecanoyl-[acp] + CO2 + Acyl-carrier protein (R04963, EC 2.3.1.179). Catalysed by 3-oxoacyl-[acyl-carrier-protein] synthase II: HPOKI112_04255.
Step 18: 3-Oxododecanoyl-[acp] => (3R)-3-Hydroxydodecanoyl-[acyl-carrier protein]. (3R)-3-Hydroxydodecanoyl-[acyl-carrier protein] + NADP+ <=> 3-Oxododecanoyl-[acp] + NADPH + H+ (R04964, EC 1.1.1.100). Catalysed by 3-oxoacyl-[acyl-carrier protein] reductase: HPOKI112_04240.
Step 19: (3R)-3-Hydroxydodecanoyl-[acyl-carrier protein] => trans-Dodec-2-enoyl-[acp]. (3R)-3-Hydroxydodecanoyl-[acyl-carrier protein] <=> trans-Dodec-2-enoyl-[acp] + H2O (R04965, EC 4.2.1.59). Catalysed by 3-hydroxyacyl-[acyl-carrier-protein] dehydratase: HPOKI112_00395.
Step 20: trans-Dodec-2-enoyl-[acp] => Dodecanoyl-[acyl-carrier protein]. Dodecanoyl-[acyl-carrier protein] + NAD+ <=> trans-Dodec-2-enoyl-[acp] + NADH + H+ (R04724, EC 1.3.1.9). Catalysed by enoyl-[acyl-carrier protein] reductase I: HPOKI112_01265. Alternatively: Dodecanoyl-[acyl-carrier protein] + NADP+ <=> trans-Dodec-2-enoyl-[acp] + NADPH + H+ (R04725, EC 1.3.1.10). Catalysed by enoyl-[acyl-carrier protein] reductase I: HPOKI112_01265.
Step 21: Dodecanoyl-[acyl-carrier protein] + Malonyl-[acyl-carrier protein] => 3-Oxotetradecanoyl-[acp]. Dodecanoyl-[acyl-carrier protein] + Malonyl-[acyl-carrier protein] <=> 3-Oxotetradecanoyl-[acp] + CO2 + Acyl-carrier protein (R04726, EC 2.3.1.179). Catalysed by 3-oxoacyl-[acyl-carrier-protein] synthase II: HPOKI112_04255.
Step 22: 3-Oxotetradecanoyl-[acp] => (3R)-3-Hydroxytetradecanoyl-[acyl-carrier protein]. (3R)-3-Hydroxytetradecanoyl-[acyl-carrier protein] + NADP+ <=> 3-Oxotetradecanoyl-[acp] + NADPH + H+ (R04566, EC 1.1.1.100). Catalysed by 3-oxoacyl-[acyl-carrier protein] reductase: HPOKI112_04240.
Step 23: (3R)-3-Hydroxytetradecanoyl-[acyl-carrier protein] => trans-Tetradec-2-enoyl-[acp]. (3R)-3-Hydroxytetradecanoyl-[acyl-carrier protein] <=> trans-Tetradec-2-enoyl-[acp] + H2O (R04568, EC 4.2.1.59). Catalysed by 3-hydroxyacyl-[acyl-carrier-protein] dehydratase: HPOKI112_00395.
Step 24: trans-Tetradec-2-enoyl-[acp] => Tetradecanoyl-[acp]. Tetradecanoyl-[acp] + NAD+ <=> trans-Tetradec-2-enoyl-[acp] + NADH + H+ (R04966, EC 1.3.1.9). Catalysed by enoyl-[acyl-carrier protein] reductase I: HPOKI112_01265. Alternatively: Tetradecanoyl-[acp] + NADP+ <=> trans-Tetradec-2-enoyl-[acp] + NADPH + H+ (R04967, EC 1.3.1.10). Catalysed by enoyl-[acyl-carrier protein] reductase I: HPOKI112_01265.
Step 25: Tetradecanoyl-[acp] + Malonyl-[acyl-carrier protein] => 3-Oxohexadecanoyl-[acp]. Tetradecanoyl-[acp] + Malonyl-[acyl-carrier protein] <=> 3-Oxohexadecanoyl-[acp] + CO2 + Acyl-carrier protein (R04968, EC 2.3.1.179). Catalysed by 3-oxoacyl-[acyl-carrier-protein] synthase II: HPOKI112_04255.
Step 26: 3-Oxohexadecanoyl-[acp] => (3R)-3-Hydroxypalmitoyl-[acyl-carrier protein]. (3R)-3-Hydroxypalmitoyl-[acyl-carrier protein] + NADP+ <=> 3-Oxohexadecanoyl-[acp] + NADPH + H+ (R04543, EC 1.1.1.100). Catalysed by 3-oxoacyl-[acyl-carrier protein] reductase: HPOKI112_04240.
Step 27: (3R)-3-Hydroxypalmitoyl-[acyl-carrier protein] => trans-Hexadec-2-enoyl-[acp]. (3R)-3-Hydroxypalmitoyl-[acyl-carrier protein] <=> trans-Hexadec-2-enoyl-[acp] + H2O (R04544, EC 4.2.1.59). Catalysed by 3-hydroxyacyl-[acyl-carrier-protein] dehydratase: HPOKI112_00395.
Step 28: trans-Hexadec-2-enoyl-[acp] => Hexadecanoyl-[acp]. Hexadecanoyl-[acp] + NAD+ <=> trans-Hexadec-2-enoyl-[acp] + NADH + H+ (R04969, EC 1.3.1.9). Catalysed by enoyl-[acyl-carrier protein] reductase I: HPOKI112_01265. Alternatively: Hexadecanoyl-[acp] + NADP+ <=> trans-Hexadec-2-enoyl-[acp] + NADPH + H+ (R04970, EC 1.3.1.10). Catalysed by enoyl-[acyl-carrier protein] reductase I: HPOKI112_01265.

Further reactions
* 3-Oxohexanoyl-CoA <=> Butanoyl-CoA + Acetyl-CoA. Acetyl-CoA + Butanoyl-CoA <=> CoA + 3-Oxohexanoyl-CoA (R01177, EC 2.3.1.9). Catalysed by acetyl-CoA C-acetyltransferase: HPOKI112_03590.
* Acetoacetyl-CoA <=> Acetyl-CoA. 2 Acetyl-CoA <=> CoA + Acetoacetyl-CoA (R00238, EC 2.3.1.9). Catalysed by acetyl-CoA C-acetyltransferase: HPOKI112_03590.
* Acetyl-CoA => Malonyl-CoA. ATP + Acetyl-CoA + HCO3- <=> ADP + Orthophosphate + Malonyl-CoA (R00742, EC 6.4.1.2). Catalysed by acetyl-CoA carboxylase carboxyl transferase subunit alpha: HPOKI112_04260; acetyl-CoA carboxylase carboxyl transferase subunit beta: HPOKI112_05020; acetyl-CoA carboxylase biotin carboxyl carrier protein: HPOKI112_05715.
* Acetyl-CoA + Malonyl-[acyl-carrier protein] => Acetoacetyl-[acp]. Acetyl-CoA + Malonyl-[acyl-carrier protein] <=> Acetoacetyl-[acp] + CoA + CO2 (R10707, EC 2.3.1.180). Catalysed by 3-oxoacyl-[acyl-carrier-protein] synthase III: HPOKI112_01300.
* Hexadecanoyl-[acp] => 3-Oxostearoyl-[acp]. Hexadecanoyl-[acp] + Malonyl-[acyl-carrier protein] <=> 3-Oxostearoyl-[acp] + Acyl-carrier protein + CO2 (R07762, EC 2.3.1.179). Catalysed by 3-oxoacyl-[acyl-carrier-protein] synthase II: HPOKI112_04255.
* 3-Oxostearoyl-[acp] => (3R)-3-Hydroxyoctadecanoyl-[acyl-carrier protein]. 3-Oxostearoyl-[acp] + NADPH + H+ <=> (3R)-3-Hydroxyoctadecanoyl-[acyl-carrier protein] + NADP+ (R07763, EC 1.1.1.100). Catalysed by 3-oxoacyl-[acyl-carrier protein] reductase: HPOKI112_04240.
* (3R)-3-Hydroxyoctadecanoyl-[acyl-carrier protein] => (2E)-Octadecenoyl-[acp]. (3R)-3-Hydroxyoctadecanoyl-[acyl-carrier protein] <=> (2E)-Octadecenoyl-[acp] + H2O (R07764, EC 2.3.1.-, 4.2.1.-). Catalysed by 3-hydroxyacyl-[acyl-carrier-protein] dehydratase: HPOKI112_00395.
* (2E)-Octadecenoyl-[acp] => Octadecanoyl-[acyl-carrier protein]. (2E)-Octadecenoyl-[acp] + NADH + H+ <=> Octadecanoyl-[acyl-carrier protein] + NAD+ (R07765, EC 1.3.1.9). Catalysed by enoyl-[acyl-carrier protein] reductase I: HPOKI112_01265.

Modules complete in this genome
* Fatty acid biosynthesis, elongation (M00083)
